Pathway: Metabolic pathways - Pongo abelii (Sumatran orangutan) (part 5 of 14)
KEGG pathway pon01100
Organism: Pongo abelii (Sumatran orangutan) (Eukaryotes > Animals > Mammals > Primates)
The steps and any description are KEGG's general ones. This genome's genes are matched to them by orthology.

[C21-Steroid hormone biosynthesis, progesterone => corticosterone/aldosterone (module M00108, complete in this genome)]
(4) 18-Hydroxycorticosterone <=> Aldosterone. 18-Hydroxycorticosterone + Reduced adrenal ferredoxin + Oxygen <=> Aldosterone + Oxidized adrenal ferredoxin + 2 H2O (R03263, EC 1.14.15.4, 1.14.15.5). Catalysed by steroid 11beta-monooxygenase / corticosterone 18-monooxygenase: CYP11B2.

[Thyroid hormone biosynthesis, tyrosine => triiodothyronine/thyroxine (module M00043, complete in this genome)]
(1) L-Tyrosine <=> 3-Iodo-L-tyrosine. Hydroiodic acid + 3-Iodo-L-tyrosine <=> Iodine + L-Tyrosine (R03539, EC 1.11.1.8). Catalysed by thyroid peroxidase: TPO (100456793).
(2) 3-Iodo-L-tyrosine <=> 3,5-Diiodo-L-tyrosine. Hydroiodic acid + 3,5-Diiodo-L-tyrosine <=> 3-Iodo-L-tyrosine + Iodine (R03973, EC 1.11.1.8). Catalysed by thyroid peroxidase: TPO.
(3) 3,5-Diiodo-L-tyrosine <=> Triiodothyronine. 3-Iodo-L-tyrosine + 3,5-Diiodo-L-tyrosine + Hydrogen peroxide <=> Triiodothyronine + Dehydroalanine + 2 H2O (R03953, EC 1.11.1.8). Catalysed by thyroid peroxidase: TPO.
(4) From the product of step 2: 3,5-Diiodo-L-tyrosine <=> Thyroxine. 2 3,5-Diiodo-L-tyrosine + Hydrogen peroxide <=> Thyroxine + Dehydroalanine + 2 H2O (R03208, EC 1.11.1.8). Catalysed by thyroid peroxidase: TPO.

[Methionine degradation (module M00035, complete in this genome)]
(1) L-Methionine <=> S-Adenosyl-L-methionine. Reaction R00177 (MAT2B, MAT2A, MAT1A), as in step 1 of module M00034.
(2) S-Adenosyl-L-methionine <=> S-Adenosyl-L-homocysteine. S-Adenosyl-L-methionine + DNA cytosine <=> S-Adenosyl-L-homocysteine + 5-Methylcytosine in DNA (R04858, EC 2.1.1.37). Catalysed by DNA (cytosine-5)-methyltransferase 1: DNMT1 (100436978); DNA (cytosine-5)-methyltransferase 3: DNMT3A (100459471).
(3) S-Adenosyl-L-homocysteine <=> L-Homocysteine. S-Adenosyl-L-homocysteine + H2O <=> Adenosine + L-Homocysteine (R00192, EC 3.13.2.1). Catalysed by adenosylhomocysteinase: AHCYL2 (100173136), AHCY (100440671), AHCYL1 (100451773), 100456915.
(4) L-Serine + L-Homocysteine <=> L-Cystathionine. L-Serine + L-Homocysteine <=> L-Cystathionine + H2O (R01290, EC 4.2.1.22). Catalysed by cystathionine beta-synthase: CBS (100459501).

[Adenine ribonucleotide biosynthesis, IMP => ADP,ATP (module M00049, complete in this genome)]
(1) IMP <=> N6-(1,2-Dicarboxyethyl)-AMP. GTP + IMP + L-Aspartate <=> GDP + Orthophosphate + N6-(1,2-Dicarboxyethyl)-AMP (R01135, EC 6.3.4.4). Catalysed by adenylosuccinate synthase: ADSS1 (100441366), ADSS2 (100443683).
(2) N6-(1,2-Dicarboxyethyl)-AMP <=> AMP. N6-(1,2-Dicarboxyethyl)-AMP <=> Fumarate + AMP (R01083, EC 4.3.2.2). Catalysed by adenylosuccinate lyase: ADSL.
(3) AMP => ADP. ATP + AMP <=> 2 ADP (R00127, EC 2.7.4.3). Catalysed by adenylate kinase: AK1 (100171667), AK2 (100171703), AK4 (100174073), AK5 (100436077), AK7 (100437452), AK8 (100446864), 134759779; adenylate kinase: AK6 (100454665), 129053227, 129053251, 129053280, 129053311; adenylate/nucleoside-diphosphate kinase: AK9. Alternatively: Nucleoside triphosphate + AMP <=> NDP + ADP (R00333, EC 2.7.4.10). Catalysed by nucleoside-triphosphate--adenylate kinase: AK3 (100174279).
(4) ADP <=> ATP. ATP + NDP <=> ADP + Nucleoside triphosphate (R00331, EC 2.7.4.6). Catalysed by nucleoside-diphosphate kinase: NME2, NME3, NME4, NME7, NME6, NME1; adenylate/nucleoside-diphosphate kinase: AK9.

[Inositol phosphate metabolism, PI=> PIP2 => Ins(1,4,5)P3 => Ins(1,3,4,5)P4 (module M00130, complete in this genome)]
(1) 1-Phosphatidyl-D-myo-inositol <=> 1-Phosphatidyl-1D-myo-inositol 4-phosphate. ATP + 1-Phosphatidyl-D-myo-inositol <=> ADP + 1-Phosphatidyl-1D-myo-inositol 4-phosphate (R03361, EC 2.7.1.67). Catalysed by phosphatidylinositol 4-kinase A: PI4KA (100447096); phosphatidylinositol 4-kinase type 2: PI4K2A (100439624), 100441407, PI4K2B (100441773); phosphatidylinositol 4-kinase B: PI4KB (100456185).
(2) 1-Phosphatidyl-1D-myo-inositol 4-phosphate <=> 1-Phosphatidyl-D-myo-inositol 4,5-bisphosphate. ATP + 1-Phosphatidyl-1D-myo-inositol 4-phosphate <=> ADP + 1-Phosphatidyl-D-myo-inositol 4,5-bisphosphate (R03469, EC 2.7.1.68). Catalysed by 1-phosphatidylinositol-4-phosphate 5-kinase: PIP5K1B (100432274), PIP5K1C (100435603), 100443776, 100444466, PIP5K1A (100456775); phosphatidylinositol-4-phosphate 5-kinase-like protein 1: PIP5KL1 (100439984).
(3) 1-Phosphatidyl-D-myo-inositol 4,5-bisphosphate <=> D-myo-Inositol 1,4,5-trisphosphate. 1-Phosphatidyl-D-myo-inositol 4,5-bisphosphate + H2O <=> D-myo-Inositol 1,4,5-trisphosphate + 1,2-Diacyl-sn-glycerol (R03435, EC 3.1.4.11). Catalysed by phosphatidylinositol phospholipase C, gamma-1: PLCG1 (100450941); phosphatidylinositol phospholipase C, delta: PLCD4 (100171640), PLCD3 (100443819), PLCD1 (100462440); phosphatidylinositol phospholipase C, beta: PLCB1 (100434502), PLCB2 (100458716), PLCB3 (100460060), PLCB4 (100461961); phosphatidylinositol phospholipase C, gamma-2: PLCG2 (100457650); phosphatidylinositol phospholipase C, epsilon: PLCE1 (100444145); phosphatidylinositol phospholipase C, zeta: PLCZ1 (100442086); phosphatidylinositol phospholipase C, eta: PLCH2 (100439054), PLCH1 (100459118).
(4) D-myo-Inositol 1,4,5-trisphosphate <=> 1D-myo-Inositol 1,3,4,5-tetrakisphosphate. ATP + D-myo-Inositol 1,4,5-trisphosphate <=> ADP + 1D-myo-Inositol 1,3,4,5-tetrakisphosphate (R03433, EC 2.7.1.127). Catalysed by 1D-myo-inositol-triphosphate 3-kinase: ITPKC (100448277), ITPKA (100453141), ITPKB (100460190).

[Inositol phosphate metabolism, Ins(1,3,4,5)P4 => Ins(1,3,4)P3 => myo-inositol (module M00131, complete in this genome)]
(1) 1D-myo-Inositol 1,3,4,5-tetrakisphosphate <=> 1D-myo-Inositol 1,3,4-trisphosphate. 1D-myo-Inositol 1,3,4,5-tetrakisphosphate + H2O <=> 1D-myo-Inositol 1,3,4-trisphosphate + Orthophosphate (R03430, EC 3.1.3.56). Catalysed by inositol polyphosphate 5-phosphatase INPP5A: INPP5A (100440857); inositol polyphosphate 5-phosphatase INPP5J/K: INPP5J (100457320).
(2) 1D-myo-Inositol 1,3,4-trisphosphate <=> D-myo-Inositol 3,4-bisphosphate. 1D-myo-Inositol 1,3,4-trisphosphate + H2O <=> D-myo-Inositol 3,4-bisphosphate + Orthophosphate (R03427, EC 3.1.3.57). Catalysed by inositol polyphosphate 1-phosphatase: INPP1 (100461697).
(3) D-myo-Inositol 3,4-bisphosphate <=> 1D-myo-Inositol 3-phosphate. D-myo-Inositol 3,4-bisphosphate + H2O <=> 1D-myo-Inositol 3-phosphate + Orthophosphate (R04372, EC 3.1.3.66). Catalysed by inositol polyphosphate-4-phosphatase: INPP4B (100174369), INPP4A (100454992).
(4) 1D-myo-Inositol 3-phosphate <=> myo-Inositol. 1D-myo-Inositol 3-phosphate + H2O <=> myo-Inositol + Orthophosphate (R01187, EC 3.1.3.25). Catalysed by myo-inositol-1(or 4)-monophosphatase: IMPA1 (100174641), IMPA2 (100452805), 100455294.

[Glycosaminoglycan biosynthesis, linkage tetrasaccharide (module M00057, complete in this genome)]
(1) [Protein]-L-serine <=> (Xyl)1 (Ser)1. UDP-D-xylose + [Protein]-L-serine <=> UDP + G00154 (R05925, EC 2.4.2.26). Catalysed by protein xylosyltransferase: XYLT1 (100434979), XYLT2 (100459725).
(2) (Xyl)1 (Ser)1 <=> (Gal)1 (Xyl)1 (Ser)1. UDP-D-galactose + G00154 <=> UDP + G00155 (R05926, EC 2.4.1.133). Catalysed by xylosylprotein 4-beta-galactosyltransferase: B4GALT7 (100438606).
(3) (Gal)1 (Xyl)1 (Ser)1 <=> (Gal)2 (Xyl)1 (Ser)1. UDP-D-galactose + G00155 <=> UDP + G00156 (R05927, EC 2.4.1.134). Catalysed by galactosylxylosylprotein 3-beta-galactosyltransferase: B3GALT6 (112135480).
(4) (Gal)2 (Xyl)1 (Ser)1 <=> (Gal)2 (GlcA)1 (Xyl)1 (Ser)1. UDP-D-glucuronate + G00156 <=> UDP + G00157 (R05928, EC 2.4.1.135). Catalysed by galactosylgalactosylxylosylprotein 3-beta-glucuronosyltransferase 3: B3GAT3 (100458701).

[Melatonin biosynthesis, animals, tryptophan => serotonin => melatonin (module M00037, complete in this genome)]
(1) L-Tryptophan <=> 5-Hydroxy-L-tryptophan. Tetrahydrobiopterin + L-Tryptophan + Oxygen <=> 5-Hydroxy-L-tryptophan + Dihydrobiopterin + H2O (R01814, EC 1.14.16.4). Catalysed by tryptophan 5-monooxygenase: TPH2 (100459809), TPH1 (103891844).
(2) 5-Hydroxy-L-tryptophan <=> Serotonin. 5-Hydroxy-L-tryptophan <=> Serotonin + CO2 (R02701, EC 4.1.1.28). Catalysed by aromatic-L-amino-acid/L-tryptophan decarboxylase: DDC.
(3) Serotonin <=> N-Acetylserotonin. Acetyl-CoA + Serotonin <=> CoA + N-Acetylserotonin (R02911, EC 2.3.1.87). Catalysed by arylalkylamine N-acetyltransferase: AANAT (100433977).
(4) N-Acetylserotonin <=> Melatonin. S-Adenosyl-L-methionine + N-Acetylserotonin <=> S-Adenosyl-L-homocysteine + Melatonin (R03130, EC 2.1.1.4). Catalysed by acetylserotonin O-methyltransferase: ASMT (100457801), 129047217.

[Histidine degradation, histidine => N-formiminoglutamate => glutamate (module M00045, complete in this genome)]
(1) L-Histidine <=> Urocanate. L-Histidine <=> Urocanate + Ammonia (R01168, EC 4.3.1.3). Catalysed by histidine ammonia-lyase: HAL (100452882).
(2) Urocanate <=> 4-Imidazolone-5-propanoate. 4-Imidazolone-5-propanoate <=> Urocanate + H2O (R02914, EC 4.2.1.49). Catalysed by urocanate hydratase: UROC1 (100441751).
(3) 4-Imidazolone-5-propanoate <=> N-Formimino-L-glutamate. 4-Imidazolone-5-propanoate + H2O <=> N-Formimino-L-glutamate (R02288, EC 3.5.2.7). Catalysed by imidazolonepropionase: AMDHD1 (100452496).
(4) N-Formimino-L-glutamate <=> N-Formyl-L-glutamate. Reaction R02286. No gene is listed for this step.
(5) N-Formyl-L-glutamate <=> L-Glutamate. Reaction R00525. No gene is listed for this step.
* Alternative to steps 4-5: N-Formimino-L-glutamate <=> L-Glutamate. 5-Formiminotetrahydrofolate + L-Glutamate <=> Tetrahydrofolate + N-Formimino-L-glutamate (R02287, EC 2.1.2.5). Catalysed by glutamate formiminotransferase / formiminotetrahydrofolate cyclodeaminase: FTCD (100938847).

[Glycine cleavage system (module M00621, complete in this genome)]
(1) Glycine + Lipoylprotein <=> [Protein]-S8-aminomethyldihydrolipoyllysine + CO2 (R03425, EC 1.4.4.2). Catalysed by glycine cleavage system P protein (glycine dehydrogenase): GLDC (100435297), 100452822, GLDC (129047248).
(2) [Protein]-S8-aminomethyldihydrolipoyllysine + Tetrahydrofolate <=> Dihydrolipoylprotein + 5,10-Methylenetetrahydrofolate + Ammonia (R04125, EC 2.1.2.10). Catalysed by glycine cleavage system T protein (aminomethyltransferase): AMT (100437477).
(3) Dihydrolipoylprotein <=> Lipoylprotein. Dihydrolipoylprotein + NAD+ <=> Lipoylprotein + NADH + H+ (R03815, EC 1.8.1.4). Catalysed by dihydrolipoyl dehydrogenase: DLD.
(4) From the substrate of step 2: Glycine + Tetrahydrofolate <=> Ammonia + 5,10-Methylenetetrahydrofolate. Glycine + Tetrahydrofolate + NAD+ <=> 5,10-Methylenetetrahydrofolate + Ammonia + CO2 + NADH + H+ (R01221, EC 1.4.1.27). Catalysed by glycine cleavage system P protein (glycine dehydrogenase): GLDC, 100452822; dihydrolipoyl dehydrogenase: DLD; glycine cleavage system T protein (aminomethyltransferase): AMT; glycine cleavage system H protein: GCSH (129047194).

[Galactose degradation, Leloir pathway, galactose => alpha-D-glucose-1P (module M00632, complete in this genome)]
(1) D-Galactose <=> alpha-D-Galactose (R10619, EC 5.1.3.3). Catalysed by aldose 1-epimerase: GALM (100173004).
(2) alpha-D-Galactose <=> alpha-D-Galactose 1-phosphate. ATP + alpha-D-Galactose <=> ADP + alpha-D-Galactose 1-phosphate (R01092, EC 2.7.1.6). Catalysed by galactokinase: GALK1 (100453036).
(3) alpha-D-Galactose 1-phosphate + UDP-glucose <=> UDP-alpha-D-galactose + D-Glucose 1-phosphate. UDP-glucose + alpha-D-Galactose 1-phosphate <=> D-Glucose 1-phosphate + UDP-alpha-D-galactose (R00955, EC 2.7.7.12). Catalysed by UDPglucose--hexose-1-phosphate uridylyltransferase: GALT (103891429).
(4) UDP-alpha-D-galactose <=> UDP-glucose. UDP-glucose <=> UDP-alpha-D-galactose (R00291, EC 5.1.3.2). Catalysed by UDP-glucose 4-epimerase: GALE (100173107).

[Sulfoglycolipids biosynthesis, ceramide/1-alkyl-2-acylglycerol => sulfatide/seminolipid (module M00067, complete in this genome)]
(1) N-Acylsphingosine <=> Galactosylceramide. UDP-alpha-D-galactose + N-Acylsphingosine <=> UDP + Galactosylceramide (R01500, EC 2.4.1.47). Catalysed by ceramide galactosyltransferase: UGT8 (100437492).
(2) Galactosylceramide <=> Sulfatide. 3'-Phosphoadenylyl sulfate + Galactosylceramide <=> Adenosine 3',5'-bisphosphate + Sulfatide (R04017, EC 2.8.2.11). Catalysed by galactosylceramide sulfotransferase: GAL3ST1 (100452559).
(3) New starting compound: 1-Alkyl-2-acylglycerol <=> Galactosyl-1-alkyl-2-acylglycerol. 1-Alkyl-2-acylglycerol + UDP-alpha-D-galactose <=> Galactosyl-1-alkyl-2-acylglycerol + UDP (R10804, EC 2.4.1.47). Catalysed by ceramide galactosyltransferase: UGT8.
(4) Galactosyl-1-alkyl-2-acylglycerol <=> Seminolipid. 3'-Phosphoadenylyl sulfate + Galactosyl-1-alkyl-2-acylglycerol <=> Adenosine 3',5'-bisphosphate + Seminolipid (R10805, EC 2.8.2.11). Catalysed by galactosylceramide sulfotransferase: GAL3ST1.

[Dermatan sulfate degradation (module M00076, complete in this genome)]
(1) Dermatan sulfate <=> (GalNAc)2 (GlcA)1 (LIdoA)1 (S)3. Reaction R07820. No gene is listed for this step.
(2) (GalNAc)2 (GlcA)1 (LIdoA)1 (S)3 <=> (GalNAc)2 (GlcA)1 (LIdoA)1 (S)2. G13041 + H2O <=> G13042 + Sulfate (R07821, EC 3.1.6.13). Catalysed by iduronate 2-sulfatase: IDS.
(3) (GalNAc)2 (GlcA)1 (LIdoA)1 (S)2 <=> (GalNAc)2 (GlcA)1 (S)2. G13042 + H2O <=> G12336 + L-Iduronic acid (R07822, EC 3.2.1.76). Catalysed by L-iduronidase: IDUA.
(4) (GalNAc)2 (GlcA)1 (S)2 <=> (GalNAc)2 (GlcA)1 (S)1. G12336 + H2O <=> G13043 + Sulfate (R07823, EC 3.1.6.12). Catalysed by arylsulfatase B: ARSB (100457196).
(5) (GalNAc)2 (GlcA)1 (S)1 <=> DWA-2. G13043 + H2O <=> DWA-2 + N-Acetylgalactosamine (R07824, EC 3.2.1.35). Catalysed by hyaluronoglucosaminidase: HYAL2 (100453650), HYAL1 (100455010), HYAL3 (100455370), 100458070, 100461750, SPAM1 (100462117).

[Fatty acid biosynthesis, initiation (module M00082, complete in this genome)]
(1) Acetyl-CoA <=> Malonyl-CoA. ATP + Acetyl-CoA + HCO3- <=> ADP + Orthophosphate + Malonyl-CoA (R00742, EC 6.4.1.2). Catalysed by acetyl-CoA carboxylase / biotin carboxylase 2: ACACB (100448476); acetyl-CoA carboxylase / biotin carboxylase 1: ACACA (100454760).
(2) Malonyl-CoA <=> Malonyl-[acyl-carrier protein]. Malonyl-CoA + Acyl-carrier protein <=> CoA + Malonyl-[acyl-carrier protein] (R01626, EC 2.3.1.39, 2.3.1.85). Catalysed by [acyl-carrier-protein] S-malonyltransferase: MCAT (100437746); fatty acid synthase, animal type: FASN.
(3) From the substrate of step 1: Acetyl-CoA <=> Acetyl-[acyl-carrier protein]. Acetyl-CoA + Acyl-carrier protein <=> CoA + Acetyl-[acyl-carrier protein] (R01624, EC 2.3.1.85). Catalysed by fatty acid synthase, animal type: FASN.
(4) Acetyl-[acyl-carrier protein] + Malonyl-[acyl-carrier protein] <=> Acetoacetyl-[acp]. Reaction R04355 (FASN, OXSM), as in step 1 of module M00083.

[Triacylglycerol biosynthesis (module M00089, complete in this genome)]
(1) sn-Glycerol 3-phosphate <=> 1-Acyl-sn-glycerol 3-phosphate. sn-Glycerol 3-phosphate + Acyl-CoA <=> 1-Acyl-sn-glycerol 3-phosphate + CoA (R00851, EC 2.3.1.15). Catalysed by glycerol-3-phosphate O-acyltransferase 1/2: GPAM (100434054), 100438689, 100454430, GPAT2 (100456255), 112132105, 129047285; glycerol-3-phosphate O-acyltransferase 3/4: GPAT4 (100173520), GPAT3 (100450687).
(2) 1-Acyl-sn-glycerol 3-phosphate <=> Phosphatidate. Phosphatidate + CoA <=> 1-Acyl-sn-glycerol 3-phosphate + Acyl-CoA (R02241, EC 2.3.1.51). Catalysed by lysophosphatidate acyltransferase: AGPAT1 (100432876), AGPAT2 (100449893); lysocardiolipin and lysophospholipid acyltransferase: LCLAT1 (100457286); lysophospholipid acyltransferase 1/2: MBOAT2 (100441988), MBOAT1 (100446075); lysophosphatidic acid acyltransferase / lysophosphatidylinositol acyltransferase: AGPAT4 (100173400), AGPAT3 (100174477); lysophosphatidiate acyltransferase: AGPAT5 (100171477).
(3) Phosphatidate <=> 1,2-Diacyl-sn-glycerol. Phosphatidate + H2O <=> 1,2-Diacyl-sn-glycerol + Orthophosphate (R02239, EC 3.1.3.4). Catalysed by phospholipid phosphatase: PLPP2 (100442989), PLPP1 (100448168), PLPP3 (100455097); phosphatidate phosphatase LPIN: LPIN3 (100171775), LPIN2 (100451550), LPIN1 (100458857).
(4) 1,2-Diacyl-sn-glycerol <=> Triacylglycerol. Triacylglycerol + CoA <=> 1,2-Diacyl-sn-glycerol + Acyl-CoA (R02251, EC 2.3.1.20). Catalysed by diacylglycerol O-acyltransferase 1: DGAT1 (100453587); diacylglycerol O-acyltransferase 2: DGAT2 (100442216); 2-acylglycerol O-acyltransferase 3: MOGAT3 (100439588).

[UDP-GlcNAc biosynthesis, eukaryotes, Fru-6P => UDP-GlcNAc (module M00892, complete in this genome)]
(1) D-Fructose 6-phosphate <=> D-Glucosamine 6-phosphate. L-Glutamine + D-Fructose 6-phosphate <=> L-Glutamate + D-Glucosamine 6-phosphate (R00768, EC 2.6.1.16). Catalysed by glutamine---fructose-6-phosphate transaminase (isomerizing): GFPT2 (100173251), GFPT1 (100433102).
(2) D-Glucosamine 6-phosphate <=> N-Acetyl-D-glucosamine 6-phosphate. Acetyl-CoA + D-Glucosamine 6-phosphate <=> CoA + N-Acetyl-D-glucosamine 6-phosphate (R02058, EC 2.3.1.4). Catalysed by glucosamine-phosphate N-acetyltransferase: GNPNAT1 (100172622).
(3) N-Acetyl-D-glucosamine 6-phosphate <=> N-Acetyl-alpha-D-glucosamine 1-phosphate (R08193, EC 5.4.2.3). Catalysed by phosphoacetylglucosamine mutase: PGM3 (100448179).
(4) N-Acetyl-alpha-D-glucosamine 1-phosphate <=> UDP-N-acetyl-alpha-D-glucosamine. UTP + N-Acetyl-alpha-D-glucosamine 1-phosphate <=> Diphosphate + UDP-N-acetyl-alpha-D-glucosamine (R00416, EC 2.7.7.23). Catalysed by UDP-N-acetylglucosamine/UDP-N-acetylgalactosamine diphosphorylase: UAP1L1 (100435911), UAP1 (100450408).

[Proline metabolism (module M00972, complete in this genome)]
(1) L-Ornithine <=> L-Glutamate 5-semialdehyde. L-Ornithine + 2-Oxoglutarate <=> L-Glutamate 5-semialdehyde + L-Glutamate (R00667, EC 2.6.1.13). Catalysed by ornithine--oxo-acid transaminase: OAT (100172837).
(2) L-Glutamate 5-semialdehyde <=> (S)-1-Pyrroline-5-carboxylate. L-Glutamate 5-semialdehyde <=> (S)-1-Pyrroline-5-carboxylate + H2O (R03314). Non-enzymatic.
(3) (S)-1-Pyrroline-5-carboxylate <=> L-Proline. L-Proline + NAD+ <=> (S)-1-Pyrroline-5-carboxylate + NADH + H+ (R01248, EC 1.5.1.2). Catalysed by pyrroline-5-carboxylate reductase: PYCR2 (100172597), PYCR1 (100172771), PYCR3 (100437545). Alternatively: L-Proline + NADP+ <=> (S)-1-Pyrroline-5-carboxylate + NADPH + H+ (R01251, EC 1.5.1.2). Catalysed by pyrroline-5-carboxylate reductase: PYCR2, PYCR1, PYCR3.
(4) L-Proline <=> (S)-1-Pyrroline-5-carboxylate. L-Proline + Quinone <=> (S)-1-Pyrroline-5-carboxylate + Hydroquinone (R01253, EC 1.5.5.2). Catalysed by proline dehydrogenase: PRODH (100455556).

[GPI-anchor remodeling (module M00983, complete in this genome)]
(1) C22970 <=> C22971. C22970 + H2O <=> C22971 + Hexadecanoic acid (R13398, EC 3.-.-.-). Catalysed by GPI inositol-deacylase: PGAP1 (100453637).
(2) C22971 <=> C22963. C22971 + H2O <=> C22963 + Ethanolamine phosphate (R13399, EC 3.1.-.-). Catalysed by ethanolamine phosphate phosphodiesterase: MPPE1 (100171636).
(3) C22963 <=> C22964. C22963 + H2O <=> C22964 + Unsaturated fatty acid (R13394, EC 3.1.1.-). Catalysed by post-GPI attachment to proteins factor 3: PGAP3 (100451036).
(4) C22964 <=> C22965. C22964 + Stearoyl-CoA <=> C22965 + CoA (R13396, EC 2.3.1.-). Catalysed by post-GPI attachment to proteins factor 2: PGAP2 (100434569).

[Serine biosynthesis, glycerate-3P => serine (module M00020, complete in this genome)]
(1) 3-Phospho-D-glycerate <=> 3-Phosphonooxypyruvate. 3-Phospho-D-glycerate + NAD+ <=> 3-Phosphonooxypyruvate + NADH + H+ (R01513, EC 1.1.1.95). Catalysed by D-3-phosphoglycerate dehydrogenase / 2-oxoglutarate reductase: PHGDH (100189639).
(2) 3-Phosphonooxypyruvate <=> O-Phospho-L-serine. O-Phospho-L-serine + 2-Oxoglutarate <=> 3-Phosphonooxypyruvate + L-Glutamate (R04173, EC 2.6.1.52). Catalysed by phosphoserine aminotransferase: PSAT1 (100459045).
(3) O-Phospho-L-serine <=> L-Serine. O-Phospho-L-serine + H2O <=> L-Serine + Orthophosphate (R00582, EC 3.1.3.3). Catalysed by phosphoserine phosphatase: PSPH (100172123), 100443304, 100448556, 100456377.

[GABA (gamma-Aminobutyrate) shunt (module M00027, complete in this genome)]
(1) L-Glutamate <=> 4-Aminobutanoate. L-Glutamate <=> 4-Aminobutanoate + CO2 (R00261, EC 4.1.1.15). Catalysed by glutamate decarboxylase: GAD1 (100173252), GAD2 (100437788).
(2) 4-Aminobutanoate <=> Succinate semialdehyde. 4-Aminobutanoate + 2-Oxoglutarate <=> Succinate semialdehyde + L-Glutamate (R01648, EC 2.6.1.19). Catalysed by 4-aminobutyrate aminotransferase / (S)-3-amino-2-methylpropionate transaminase: ABAT (100174312).
(3) Succinate semialdehyde <=> Succinate. Succinate semialdehyde + NAD+ + H2O <=> Succinate + NADH + H+ (R00713, EC 1.2.1.24). Catalysed by succinate-semialdehyde dehydrogenase: ALDH5A1 (100458767).

[C10-C20 isoprenoid biosynthesis, non-plant eukaryotes (module M00367, complete in this genome)]
(1) Dimethylallyl diphosphate + Isopentenyl diphosphate <=> Geranyl diphosphate. Dimethylallyl diphosphate + Isopentenyl diphosphate <=> Diphosphate + Geranyl diphosphate (R01658, EC 2.5.1.1). Catalysed by farnesyl diphosphate synthase: FDPS (100172538), 100443146; geranylgeranyl diphosphate synthase, type III: GGPS1 (100444405).
(2) Geranyl diphosphate + Isopentenyl diphosphate <=> trans,trans-Farnesyl diphosphate. Geranyl diphosphate + Isopentenyl diphosphate <=> Diphosphate + trans,trans-Farnesyl diphosphate (R02003, EC 2.5.1.10). Catalysed by farnesyl diphosphate synthase: FDPS, 100443146; geranylgeranyl diphosphate synthase, type III: GGPS1.
(3) trans,trans-Farnesyl diphosphate + Isopentenyl diphosphate <=> Geranylgeranyl diphosphate. trans,trans-Farnesyl diphosphate + Isopentenyl diphosphate <=> Diphosphate + Geranylgeranyl diphosphate (R02061, EC 2.5.1.29). Catalysed by geranylgeranyl diphosphate synthase, type III: GGPS1.

[Inositol phosphate metabolism, Ins(1,3,4)P3 => phytate (module M00132, complete in this genome)]
(1) 1D-myo-Inositol 1,3,4-trisphosphate <=> 1D-myo-Inositol 1,3,4,6-tetrakisphosphate. ATP + 1D-myo-Inositol 1,3,4-trisphosphate <=> ADP + 1D-myo-Inositol 1,3,4,6-tetrakisphosphate (R03429, EC 2.7.1.159). Catalysed by inositol-1,3,4-trisphosphate 5/6-kinase / inositol-tetrakisphosphate 1-kinase: ITPK1 (100448118).
(2) 1D-myo-Inositol 1,3,4,6-tetrakisphosphate <=> 1D-myo-Inositol 1,3,4,5,6-pentakisphosphate. ATP + 1D-myo-Inositol 1,3,4,6-tetrakisphosphate <=> ADP + 1D-myo-Inositol 1,3,4,5,6-pentakisphosphate (R03478, EC 2.7.1.140). Catalysed by inositol-polyphosphate multikinase: IPMK (100462505).
(3) 1D-myo-Inositol 1,3,4,5,6-pentakisphosphate <=> Phytic acid. Phytic acid + ADP <=> 1D-myo-Inositol 1,3,4,5,6-pentakisphosphate + ATP (R05202, EC 2.7.1.158). Catalysed by inositol-pentakisphosphate 2-kinase: IPPK (100445346).

[Glycosaminoglycan biosynthesis, chondroitin sulfate backbone (module M00058, complete in this genome)]
(1) (Gal)2 (GlcA)1 (Xyl)1 (Ser)1 <=> (Gal)2 (GalNAc)1 (GlcA)1 (Xyl)1 (Ser)1. UDP-N-acetyl-D-galactosamine + G00157 <=> UDP + G00158 (R05929, EC 2.4.1.174). Catalysed by chondroitin sulfate N-acetylgalactosaminyltransferase 1/2: CSGALNACT2 (100172853), CSGALNACT1 (100442293).
(2) (Gal)2 (GalNAc)1 (GlcA)1 (Xyl)1 (Ser)1 <=> (Gal)2 (GalNAc)1 (GlcA)2 (Xyl)1 (Ser)1. UDP-D-glucuronate + G00158 <=> UDP + G00159 (R05931, EC 2.4.1.226). Catalysed by chondroitin polymerizing factor: CHPF (103888550); chondroitin polymerizing factor 2: CHPF2 (100445095); chondroitin sulfate synthase: CHSY3 (100173164), CHSY1 (100449809).
(3) (Gal)2 (GalNAc)1 (GlcA)2 (Xyl)1 (Ser)1 <=> (Gal)2 (GalNAc)2 (GlcA)2 (Xyl)1 (Ser)1. UDP-N-acetyl-D-galactosamine + G00159 <=> UDP + G00160 (R05932, EC 2.4.1.175). Catalysed by chondroitin polymerizing factor: CHPF; chondroitin sulfate synthase: CHSY3, CHSY1.

[Glycosaminoglycan biosynthesis, heparan sulfate backbone (module M00059, complete in this genome)]
(1) (Gal)2 (GlcA)1 (Xyl)1 (Ser)1 <=> (Gal)2 (GlcA)1 (GlcNAc)1 (Xyl)1 (Ser)1. UDP-N-acetyl-D-glucosamine + G00157 <=> UDP + G00162 (R05930, EC 2.4.1.223). Catalysed by alpha-1,4-N-acetylglucosaminyltransferase EXTL2: EXTL2 (100454000); alpha-1,4-N-acetylglucosaminyltransferase EXTL3: EXTL3 (100458560).
(2) (Gal)2 (GlcA)1 (GlcNAc)1 (Xyl)1 (Ser)1 <=> (Gal)2 (GlcA)2 (GlcNAc)1 (Xyl)1 (Ser)1. UDP-D-glucuronate + G00162 <=> UDP + G00163 (R05935, EC 2.4.1.225). Catalysed by glucuronyl/N-acetylglucosaminyl transferase EXT1: EXT1 (100172450); glucuronyl/N-acetylglucosaminyl transferase EXT2: EXT2 (100436160).
(3) (Gal)2 (GlcA)2 (GlcNAc)1 (Xyl)1 (Ser)1 <=> (Gal)2 (GlcA)2 (GlcNAc)2 (Xyl)1 (Ser)1. UDP-N-acetyl-D-glucosamine + G00163 <=> UDP + G00164 (R05936, EC 2.4.1.224). Catalysed by alpha-1,4-N-acetylglucosaminyltransferase EXTL1: EXTL1 (100172231); alpha-1,4-N-acetylglucosaminyltransferase EXTL3: EXTL3.

[Creatine pathway (module M00047, complete in this genome)]
(1) L-Arginine <=> Guanidinoacetate. L-Arginine + Glycine <=> L-Ornithine + Guanidinoacetate (R00565, EC 2.1.4.1). Catalysed by glycine amidinotransferase: GATM (100171513).
(2) Guanidinoacetate <=> Creatine. S-Adenosyl-L-methionine + Guanidinoacetate <=> S-Adenosyl-L-homocysteine + Creatine (R01883, EC 2.1.1.2). Catalysed by guanidinoacetate N-methyltransferase: GAMT (100434735).
(3) Creatine <=> Phosphocreatine. ATP + Creatine <=> ADP + Phosphocreatine (R01881, EC 2.7.3.2). Catalysed by creatine kinase: CKMT2 (100173361), CKMT1B (100432695), 100435206, CKB (100438059); creatine kinase M-type: CKM (100455238).
(4) Phosphocreatine <=> Creatinine. Phosphocreatine <=> Creatinine + Orthophosphate (R07420). Non-enzymatic.

[Conjugated bile acid biosynthesis, cholate => taurocholate/glycocholate (module M00106, complete in this genome)]
(1) Cholic acid <=> Choloyl-CoA. ATP + Cholic acid + CoA <=> AMP + Diphosphate + Choloyl-CoA (R02794, EC 6.2.1.7). Catalysed by solute carrier family 27 (fatty acid transporter), member 5: SLC27A5.
(2) Choloyl-CoA <=> Taurocholate. Choloyl-CoA + Taurine <=> CoA + Taurocholate (R03720, EC 2.3.1.65). Catalysed by bile acid-CoA:amino acid N-acyltransferase: BAAT, 100461881.
(3) From the product of step 1: Choloyl-CoA <=> Glycocholate. Choloyl-CoA + Glycine <=> CoA + Glycocholate (R03718, EC 2.3.1.65). Catalysed by bile acid-CoA:amino acid N-acyltransferase: BAAT, 100461881.

[Proline biosynthesis, glutamate => proline (module M00015, complete in this genome)]
(1) L-Glutamate <=> L-Glutamyl 5-phosphate. ATP + L-Glutamate <=> ADP + L-Glutamyl 5-phosphate (R00239, EC 2.7.2.11). Catalysed by delta-1-pyrroline-5-carboxylate synthetase: ALDH18A1 (100173488).
(2) L-Glutamyl 5-phosphate <=> L-Glutamate 5-semialdehyde. L-Glutamate 5-semialdehyde + Orthophosphate + NADP+ <=> L-Glutamyl 5-phosphate + NADPH + H+ (R03313, EC 1.2.1.41). Catalysed by delta-1-pyrroline-5-carboxylate synthetase: ALDH18A1.
(3) L-Glutamate 5-semialdehyde <=> (S)-1-Pyrroline-5-carboxylate. L-Glutamate 5-semialdehyde <=> (S)-1-Pyrroline-5-carboxylate + H2O (R03314). Non-enzymatic.
(4) (S)-1-Pyrroline-5-carboxylate <=> L-Proline. Reaction R01251 (PYCR2, PYCR1, PYCR3), as in step 3 of module M00972.

[Acylglycerol degradation (module M00098, complete in this genome)]
(1) Triacylglycerol <=> 1,2-Diacyl-sn-glycerol. Triacylglycerol + H2O <=> 1,2-Diacyl-sn-glycerol + Fatty acid (R02250, EC 3.1.1.3). Catalysed by bile salt-stimulated lipase: CEL (100457585); patatin-like phospholipase domain-containing protein 3: PNPLA3 (100441666); pancreatic triacylglycerol lipase: PNLIP (100444635); pancreatic lipase-related protein 1: PNLIPRP1 (100444993); pancreatic lipase-related protein 2: PNLIPRP2 (100445870); pancreatic lipase-related protein 3: PNLIPRP3 (100441348); gastric triacylglycerol lipase: LIPF (100441090); patatin-like phospholipase domain-containing protein 2: PNPLA2 (100438169); hepatic triacylglycerol lipase: LIPC (100435208); endothelial lipase: LIPG (100462319).
(2) 1,2-Diacyl-sn-glycerol <=> 1-Acylglycerol. 1,2-Diacyl-sn-glycerol + H2O <=> 1-Acylglycerol + Fatty acid (R02687, EC 3.1.1.3). Catalysed by bile salt-stimulated lipase: CEL; patatin-like phospholipase domain-containing protein 3: PNPLA3; pancreatic triacylglycerol lipase: PNLIP; pancreatic lipase-related protein 1: PNLIPRP1; pancreatic lipase-related protein 2: PNLIPRP2; pancreatic lipase-related protein 3: PNLIPRP3; gastric triacylglycerol lipase: LIPF; patatin-like phospholipase domain-containing protein 2: PNPLA2; hepatic triacylglycerol lipase: LIPC; endothelial lipase: LIPG.
(3) 1-Acylglycerol <=> Glycerol. 1-Acylglycerol + H2O <=> Glycerol + Fatty acid (R01351, EC 3.1.1.23). Catalysed by acylglycerol lipase: MGLL (100462435); abhydrolase domain-containing protein 16A: ABHD16A (100173474).

[Propanoyl-CoA metabolism, propanoyl-CoA => succinyl-CoA (module M00741, complete in this genome)]
(1) Propanoyl-CoA <=> (S)-Methylmalonyl-CoA. ATP + Propanoyl-CoA + HCO3- <=> ADP + Orthophosphate + (S)-Methylmalonyl-CoA (R01859, EC 6.4.1.3). Catalysed by propionyl-CoA carboxylase alpha subunit: PCCA (100456529); propionyl-CoA carboxylase beta subunit: PCCB (100173745).
(2) (S)-Methylmalonyl-CoA <=> (R)-Methylmalonyl-CoA. (R)-Methylmalonyl-CoA <=> (S)-Methylmalonyl-CoA (R02765, EC 5.1.99.1). Catalysed by methylmalonyl-CoA/ethylmalonyl-CoA epimerase: MCEE (100454995).
(3) (R)-Methylmalonyl-CoA <=> Succinyl-CoA (R00833, EC 5.4.99.2). Catalysed by methylmalonyl-CoA mutase: MMUT (100174196).

[UDP-Glc biosynthesis, Glc => UDP-Glc (module M00549, complete in this genome)]
(1) alpha-D-Glucose <=> alpha-D-Glucose 6-phosphate. Reaction R01786 (HK1, HKDC1, HK3, HK2, GCK), as in step 1 of module M00001.
(2) alpha-D-Glucose 6-phosphate <=> D-Glucose 1-phosphate. D-Glucose 1-phosphate <=> alpha-D-Glucose 6-phosphate (R00959, EC 5.4.2.2). Catalysed by phosphoglucomutase: PGM1 (100438793); phosphoglucomutase / phosphopentomutase: PGM2 (100190836).
(3) D-Glucose 1-phosphate <=> UDP-glucose. UTP + D-Glucose 1-phosphate <=> Diphosphate + UDP-glucose (R00289, EC 2.7.7.9). Catalysed by UTP--glucose-1-phosphate uridylyltransferase: UGP2 (100173462).

[Betaine biosynthesis, choline => betaine (module M00555, complete in this genome)]
(1) Choline <=> Betaine aldehyde. Choline + Acceptor <=> Betaine aldehyde + Reduced acceptor (R01025, EC 1.1.99.1). Catalysed by choline dehydrogenase: CHDH (100450440).
(2) Betaine aldehyde <=> Betaine. Betaine aldehyde + NAD+ + H2O <=> Betaine + NADH + 2 H+ (R02565, EC 1.2.1.8). Catalysed by aldehyde dehydrogenase family 7 member A1: 100451192, ALDH7A1. Alternatively: Betaine aldehyde + NADP+ + H2O <=> Betaine + NADPH + 2 H+ (R02566, EC 1.2.1.8). Catalysed by aldehyde dehydrogenase family 7 member A1: 100451192, ALDH7A1.

[Glycosphingolipid biosynthesis, ganglio series, LacCer => GT3 (module M00069, complete in this genome)]
(1) Lactosylceramide <=> GM3. CMP-N-acetylneuraminate + Lactosylceramide <=> CMP + GM3 (R05937, EC 2.4.3.9). Catalysed by lactosylceramide alpha-2,3-sialyltransferase (sialyltransferase 9): ST3GAL5 (100458488).
(2) GM3 <=> GD3. CMP-N-acetylneuraminate + GM3 <=> CMP + GD3 (R05940, EC 2.4.3.8). Catalysed by alpha-N-acetylneuraminate alpha-2,8-sialyltransferase (sialyltransferase 8A): ST8SIA1 (100455082).
(3) GD3 <=> GT3. CMP-N-acetylneuraminate + GD3 <=> CMP + GT3 (R05947, EC 2.4.3.8). Catalysed by alpha-N-acetyl-neuraminate alpha-2,8-sialyltransferase (sialyltransferase 8E): ST8SIA5 (100454394); alpha-N-acetylneuraminate alpha-2,8-sialyltransferase (sialyltransferase 8A): ST8SIA1.

[Phosphatidylcholine (PC) biosynthesis, choline => PC (module M00090, complete in this genome)]
(1) Choline <=> Choline phosphate. ATP + Choline <=> ADP + Choline phosphate (R01021, EC 2.7.1.32). Catalysed by choline/ethanolamine kinase: CHKB (100445305), CHKA (100451626).
(2) Choline phosphate <=> CDP-choline. CTP + Choline phosphate <=> Diphosphate + CDP-choline (R01890, EC 2.7.7.15). Catalysed by choline-phosphate cytidylyltransferase: PCYT1A (100435111), PCYT1B (100462209).
(3) CDP-choline <=> Phosphatidylcholine. CDP-choline + 1,2-Diacyl-sn-glycerol <=> CMP + Phosphatidylcholine (R01321, EC 2.7.8.2). Catalysed by diacylglycerol cholinephosphotransferase: CHPT1 (100440613); choline/ethanolamine phosphotransferase: CEPT1 (100439046).

[Phosphatidylcholine (PC) biosynthesis, PE => PC (module M00091, complete in this genome)]
(1) Phosphatidylethanolamine <=> Phosphatidyl-N-methylethanolamine. S-Adenosyl-L-methionine + Phosphatidylethanolamine <=> S-Adenosyl-L-homocysteine + Phosphatidyl-N-methylethanolamine (R02056, EC 2.1.1.17). Catalysed by phosphatidylethanolamine/phosphatidyl-N-methylethanolamine N-methyltransferase: PEMT (100435357).
(2) Phosphatidyl-N-methylethanolamine <=> Phosphatidyl-N-dimethylethanolamine. S-Adenosyl-L-methionine + Phosphatidyl-N-methylethanolamine <=> S-Adenosyl-L-homocysteine + Phosphatidyl-N-dimethylethanolamine (R03424, EC 2.1.1.71). Catalysed by phosphatidylethanolamine/phosphatidyl-N-methylethanolamine N-methyltransferase: PEMT.
